Glycolysis / Gluconeogenesis in Lactiplantibacillus plantarum
Subsystem of Lactobacillus plantarum strain TMW 1.708 (Tjmoutinho/Lactobacillus), a genome-scale metabolic model of Lactiplantibacillus plantarum. It holds 22 reactions and 44 genes.
The model file names no subsystems; reactions are grouped by the subsystem or pathway that their identifiers have in BiGG, VMH, KEGG or MetaCyc, so a group may be only a fragment of its pathway.

1. ATP:oxaloacetate carboxy-lyase (transphosphorylating;phosphoenolpyruvate-forming) (rxn00247_c), EC 4.1.1.49
   ATP + Oxaloacetate -> ADP + CO2 + Phosphoenolpyruvate  (cytosol)
   Genes: 1590_._471_._peg_._2850

2. ITP:oxaloacetate carboxy-lyase (adding ITP; phosphoenolpyruvate-forming) (rxn00519_c), EC 4.1.1.32
   Oxaloacetate + ITP <-> CO2 + Phosphoenolpyruvate + IDP  (cytosol)
   Genes: 1590_._471_._peg_._1333

3. ATP:pyruvate 2-O-phosphotransferase (rxn00148_c), EC 2.7.1.40
   ATP + Pyruvate <-> ADP + Phosphoenolpyruvate + H+  (cytosol)
   Genes: 1590_._471_._peg_._1579

4. 2-phospho-D-glycerate hydro-lyase (phosphoenolpyruvate-forming) (rxn00459_c), EC 4.2.1.11
   2-Phospho-D-glycerate <-> H2O + Phosphoenolpyruvate  (cytosol)
   Genes: 1590_._471_._peg_._1602 or 1590_._471_._peg_._680

5. Salicin 6-phosphate glucohydrolase (rxn03482_c), EC 3.2.1.86
   H2O + Salicin-6P -> beta-D-Glucose 6-phosphate + Saligenin  (cytosol)
   Genes: (1590_._471_._peg_._1171 or 1590_._471_._peg_._2328 or 1590_._471_._peg_._2329 or 1590_._471_._peg_._2520 or 1590_._471_._peg_._2630 or 1590_._471_._peg_._2631 or 1590_._471_._peg_._2930 or 1590_._471_._peg_._2933 or 1590_._471_._peg_._2934 or 1590_._471_._peg_._365 or 1590_._471_._peg_._782) or (1590_._471_._peg_._1171 or 1590_._471_._peg_._2328 or 1590_._471_._peg_._2329 or 1590_._471_._peg_._2520 or 1590_._471_._peg_._2630 or 1590_._471_._peg_._2631 or 1590_._471_._peg_._2930 or 1590_._471_._peg_._2933 or 1590_._471_._peg_._2934 or 1590_._471_._peg_._365 or 1590_._471_._peg_._782)

6. beta-D-Glucose 6-phosphate ketol-isomerase (rxn02380_c), EC 5.3.1.9
   beta-D-Glucose 6-phosphate <-> D-fructose-6-phosphate  (cytosol)
   Genes: 1590_._471_._peg_._2096

7. ATP:beta-D-glucose 6-phosphotransferase (rxn01169_c), EC 2.7.1.1, 2.7.1.2
   ATP + beta-D-Glucose <-> ADP + H+ + beta-D-Glucose 6-phosphate  (cytosol)
   Genes: 1590_._471_._peg_._1294

8. alpha-D-Glucose 6-phosphate ketol-isomerase (rxn01977_c), EC 5.1.3.15, 5.3.1.9
   D-glucose-6-phosphate <-> beta-D-Glucose 6-phosphate  (cytosol)
   Genes: 1590_._471_._peg_._2096

9. D-Glyceraldehyde-3-phosphate:NAD+ oxidoreductase(phosphorylating) (rxn00781_c), EC 1.2.1.12, 1.2.1.59
   NAD + Phosphate + Glyceraldehyde3-phosphate <-> NADH + H+ + 1,3-Bisphospho-D-glycerate  (cytosol)
   Genes: 1590_._471_._peg_._677

10. ATP:3-phospho-D-glycerate 1-phosphotransferase (rxn01100_c), EC 2.7.2.3
   ATP + 3-Phosphoglycerate <-> ADP + 1,3-Bisphospho-D-glycerate  (cytosol)
   Genes: 1590_._471_._peg_._678

11. GTP:oxaloacetate carboxy-lyase (adding GTP;phosphoenolpyruvate-forming) (rxn00305_c), EC 4.1.1.32
   Oxaloacetate + GTP -> CO2 + GDP + Phosphoenolpyruvate  (cytosol)
   Genes: 1590_._471_._peg_._1333

12. (S)-Lactate:NAD+ oxidoreductase (rxn00499_c), EC 1.1.1.27
   NAD + L-Lactate <-> NADH + Pyruvate + H+  (cytosol)
   Genes: (1590_._471_._peg_._1049 or 1590_._471_._peg_._2015 or 1590_._471_._peg_._305 or 1590_._471_._peg_._440 or 1590_._471_._peg_._963) or (1590_._471_._peg_._1049 or 1590_._471_._peg_._2015 or 1590_._471_._peg_._305 or 1590_._471_._peg_._440 or 1590_._471_._peg_._963)

13. pyruvate:thiamin diphosphate acetaldehydetransferase (decarboxylating) (rxn00011_c), EC 1.2.4.1, 2.2.1.6, 4.1.1.1
   Pyruvate + TPP + H+ -> CO2 + 2-Hydroxyethyl-ThPP  (cytosol)
   Genes: 1590_._471_._peg_._882 or (1590_._471_._peg_._1847 and 1590_._471_._peg_._1848)

14. 2-(alpha-Hydroxyethyl)thiamine diphosphate:lipoamide (rxn02342_c), EC 1.2.4.1
   Lipoamide + 2-Hydroxyethyl-ThPP <-> TPP + S-Acetyldihydrolipoamide  (cytosol)
   Genes: 1590_._471_._peg_._1847 and 1590_._471_._peg_._1848

15. acetyl-CoA:enzyme N6-(dihydrolipoyl)lysine S-acetyltransferase (rxn01871_c), EC 2.3.1.12
   Acetyl-CoA + Dihydrolipoamide <-> CoA + S-Acetyldihydrolipoamide  (cytosol)
   Genes: 1590_._471_._peg_._1846

16. D-glyceraldehyde-3-phosphate aldose-ketose-isomerase (rxn00747_c), EC 5.3.1.1
   Glyceraldehyde3-phosphate <-> Glycerone-phosphate  (cytosol)
   Genes: 1590_._471_._peg_._679

17. Arbutin 6-phosphate glucohydrolase (rxn03481_c), EC 3.2.1.86
   H2O + Arbutin-6P -> Quinol + beta-D-Glucose 6-phosphate  (cytosol)
   Genes: (1590_._471_._peg_._1171 or 1590_._471_._peg_._2328 or 1590_._471_._peg_._2329 or 1590_._471_._peg_._2520 or 1590_._471_._peg_._2630 or 1590_._471_._peg_._2631 or 1590_._471_._peg_._2930 or 1590_._471_._peg_._2933 or 1590_._471_._peg_._2934 or 1590_._471_._peg_._365 or 1590_._471_._peg_._782) or (1590_._471_._peg_._1171 or 1590_._471_._peg_._2328 or 1590_._471_._peg_._2329 or 1590_._471_._peg_._2520 or 1590_._471_._peg_._2630 or 1590_._471_._peg_._2631 or 1590_._471_._peg_._2930 or 1590_._471_._peg_._2933 or 1590_._471_._peg_._2934 or 1590_._471_._peg_._365 or 1590_._471_._peg_._782)

18. 2-Phospho-D-glycerate 2,3-phosphomutase (rxn01106_c), EC 5.4.2.1, 5.4.2.11, 5.4.2.12
   2-Phospho-D-glycerate <-> 3-Phosphoglycerate  (cytosol)
   Genes: 1590_._471_._peg_._2662 or 1590_._471_._peg_._555

19. Ethanol:NAD+ oxidoreductase (rxn00543_c), EC 1.1.1.1, 1.1.1.71
   NAD + Ethanol <-> NADH + H+ + Acetaldehyde  (cytosol)
   Genes: (1590_._471_._peg_._1376 or 1590_._471_._peg_._2411 or 1590_._471_._peg_._2555 or 1590_._471_._peg_._284 or 1590_._471_._peg_._3010) or (1590_._471_._peg_._1376 or 1590_._471_._peg_._2411 or 1590_._471_._peg_._2555 or 1590_._471_._peg_._284 or 1590_._471_._peg_._3010)

20. Acetaldehyde:NAD+ oxidoreductase (rxn00506_c), EC 1.2.1.3, 1.2.1.5
   H2O + NAD + Acetaldehyde -> NADH + Acetate + 2 H+  (cytosol)
   Genes: 1590_._471_._peg_._42

21. alpha-D-Glucose 1-phosphate 1,6-phosphomutase (rxn00704_c), EC 5.4.2.2, 5.4.2.5
   Glucose-1-phosphate <-> D-glucose-6-phosphate  (cytosol)
   Genes: 1590_._471_._peg_._656 or (1590_._471_._peg_._29 or 1590_._471_._peg_._57)

22. D-glucose 1-epimerase (rxn01171_c), EC 5.1.3.3
   D-Glucose <-> beta-D-Glucose  (cytosol)
   Genes: 1590_._471_._peg_._1436 or 1590_._471_._peg_._2912 or 1590_._471_._peg_._710